D-galactose degradation I (Leloir pathway) in an organism or community that the file does not name
Subsystem of CG (cumbof/muODE), a genome-scale metabolic model of an organism or community that the file does not name. It holds 14 reactions and 7 genes.

reaction | equation | compartment | EC | gene rule | PMID
rxn00214_c0: UDPglucose 4-epimerase | UDP-glucose <-> UDP-galactose | cytosol | 5.1.3.2 | CP102272_1_3234 | -
rxn00701_c0: UDPglucose:alpha-D-galactose-1-phosphate uridylyltransferase | UDP-glucose + D-Galactose 1-phosphate <-> UDP-galactose + Glucose-1-phosphate | cytosol | 2.7.7.12 | CP102272_1_3937 | -
rxn00704_c0: alpha-D-Glucose 1-phosphate 1,6-phosphomutase | Glucose-1-phosphate <-> D-glucose-6-phosphate | cytosol | 5.4.2.2 | CP102272_1_4811 or CP102272_1_4880 | -
rxn12204_c0: alpha-D-glucose 1,6-phosphomutase | Glucose-1-phosphate <-> beta-D-Glucose 6-phosphate | cytosol | 5.4.2.2 | CP102272_1_4811 or CP102272_1_4880 | -
rxn00295_c0: UDP-N-acetyl-D-glucosamine 4-epimerase | UDP-N-acetylglucosamine <-> UDP-N-acetyl-D-galactosamine | cytosol | 5.1.3.7 | CP102272_1_3234 | -
rxn00778_c0: D-Ribose 1,5-phosphomutase | Ribose 1-phosphate <-> ribose-5-phosphate | cytosol | 5.4.2.7 | CP102272_1_1516 or CP102272_1_4811 or CP102272_1_4880 | -
rxn01171_c0: D-glucose 1-epimerase | D-Glucose <-> beta-D-Glucose | cytosol | 5.1.3.3 | CP102272_1_1058 or CP102272_1_3005 | -
rxn02138_c0: dTDPglucose 4-epimerase | dTDPglucose <-> dTDP-galactose | cytosol | 5.1.3.2 | CP102272_1_3234 | -
rxn02379_c0: alpha-D-Hexose 1-phosphate 1,6-phosphomutase | alpha-D-Hexose 1-phosphate <-> alpha-D-Hexose 6-phosphate | cytosol | 5.4.2.2 | CP102272_1_4811 or CP102272_1_4880 | -
rxn08582_c0: aldose-1-epimerase | beta D-Galactose <-> Galactose | cytosol | 5.1.3.3 | CP102272_1_1058 or CP102272_1_3005 | -
rxn00808_c0: ATP:D-galactose 1-phosphotransferase | ATP + Galactose -> H+ + ADP + D-Galactose 1-phosphate | cytosol | 2.7.1.6 | - | -
rxn15115_c0: D-Ribose 1,5-phosphomutase | Ribose 1-phosphate <-> alpha-D-Ribose 5-phosphate | cytosol | 5.4.2.7 | CP102272_1_1516 or CP102272_1_4811 or CP102272_1_4880 | -
rxn15120_c0: ATP:D-galactose 1-phosphotransferase | ATP + beta D-Galactose -> H+ + ADP + D-Galactose 1-phosphate | cytosol | 2.7.1.6 | - | -
rxn15121_c0: ATP:D-galactose 1-phosphotransferase | ATP + alpha-D-Galactose -> H+ + ADP + D-Galactose 1-phosphate | cytosol | 2.7.1.6 | - | -